One subsystem of model_An gapfilled from CarveMe reactions (pramotec/GSMN_chlamy), a genome-scale metabolic model of an organism or community that the file does not name: 6 reactions.
The model file names no subsystems; reactions are grouped by the subsystem or pathway that their identifiers have in BiGG, VMH, KEGG or MetaCyc, so a group may be only a fragment of its pathway.

reaction | equation | compartment | EC | gene rule | PMID
acyl-[acyl-carrier-protein] delta9-desaturase ((9Z)-n-C16:1) | Oxidized ferredoxin + 4 NADPH + O2 + Palmitoyl-ACP (n-C16:0ACP) -> Reduced ferredoxin + 2 H2O + cis-hexadec-9-enoyl-[acyl-carrier protein] ((9Z)-n-C16:1) + 4 NADP+ | chloroplast | - | - | -
stearoyl-[acyl-carrier-protein] delta9-desaturase ((9Z)-n-C18:1) | Oxidized ferredoxin + 4 NADPH + O2 + Octadecanoyl-ACP (n-C18:0ACP) -> Reduced ferredoxin + 2 H2O + 4 NADP+ + cis-octadec-9-enoyl-[acyl-carrier protein] ((9Z)-n-C18:1) | chloroplast | - | - | -
oleoyl-[acyl-carrier-protein] hydrolase ((9Z)-n-C18:1) | H2O + cis-octadec-9-enoyl-[acyl-carrier protein] ((9Z)-n-C18:1) -> acyl carrier protein + H+ + octadecenoate (18:1(9Z)) | chloroplast | - | - | -
biotin carboxylase | ATP + Holo-[carboxylase] + Bicarbonate -> ADP + Carboxybiotin-carboxyl-carrier protein + H+ + Phosphate | chloroplast | 6.3.4.14, 6.4.1.1 | - | -
fatty-acyl-ACP hydrolase (n-C18:0) | H2O + Octadecanoyl-ACP (n-C18:0ACP) -> acyl carrier protein + H+ + octadecanoate (n-C18:0) | chloroplast | 3.1.2.14 | - | -
oleoyl-[acyl-carrier-protein] hydrolase ((11Z)-n-C18:1) | H2O + cis-octadec-11-enoyl-[acyl-carrier protein] ((11Z)-n-C18:1) -> acyl carrier protein + H+ + octadecenoate (18:1(11Z)) | chloroplast | 3.1.2.14 | - | -

Subsystem: Fatty acid biosynthesis